Cardiolipin Biosynthesis CL(20:5(5Z,8Z,11Z,14Z,17Z)/20:4(5Z,8Z,11Z,14Z)/14:0/22:6(4Z,7Z,10Z,13Z,16Z,19Z)) (SMP0250674)

Organism: Homo sapiens
Category: Metabolite Pathway / Metabolic

Summary:
Cardiolipin (CL) is an important component of the inner mitochondrial membrane where it constitutes about 20% of the total lipid composition. It is essential for the optimal function of numerous enzymes that are involved in mitochondrial energy metabolism (Wikipedia). Cardiolipin biosynthesis occurs mainly in the mitochondria, but there also exists an alternative synthesis route for CDP-diacylglycerol that takes place in the endoplasmic reticulum. This second route may supplement this pathway. All membrane-localized enzymes are coloured dark green in the image. First, dihydroxyacetone phosphate (or glycerone phosphate) from glycolysis is used by the cytosolic enzyme glycerol-3-phosphate dehydrogenase [NAD(+)] to synthesize sn-glycerol 3-phosphate. Second, the mitochondrial outer membrane enzyme glycerol-3-phosphate acyltransferase esterifies an acyl-group to the sn-1 position of sn-glycerol 3-phosphate to form 1-acyl-sn-glycerol 3-phosphate (lysophosphatidic acid or LPA). Third, the enzyme 1-acyl-sn-glycerol-3-phosphate acyltransferase converts LPA into phosphatidic acid (PA or 1,2-diacyl-sn-glycerol 3-phosphate) by esterifying an acyl-group to the sn-2 position of the glycerol backbone. PA is then transferred to the inner mitochondrial membrane to continue cardiolipin synthesis. Fourth, magnesium-dependent phosphatidate cytidylyltransferase catalyzes the conversion of PA into CDP-diacylglycerol. Fifth, CDP-diacylglycerol--glycerol-3-phosphate 3-phosphatidyltransferase synthesizes phosphatidylglycerophosphate (PGP). Sixth, phosphatidylglycerophosphatase and protein-tyrosine phosphatase dephosphorylates PGP to form phosphatidylglycerol (PG). Last, cardiolipin synthase catalyzes the synthesis of cardiolipin by transferring a phosphatidyl group from a second CDP-diacylglycerol to PG. It requires a divalent metal cation cofactor.

Proteins:
Glycerol-3-phosphate dehydrogenase [NAD(+)], cytoplasmic (GPD1, P21695); 1-Acyl-sn-glycerol-3-phosphate acyltransferase epsilon (AGPAT5, Q9NUQ2); Phosphatidate cytidylyltransferase 2 (CDS2, O95674); CDP-diacylglycerol--glycerol-3-phosphate 3-phosphatidyltransferase, mitochondrial (PGS1, Q32NB8); Phosphatidylglycerophosphatase and protein-tyrosine phosphatase 1 (PTPMT1, Q8WUK0); Cardiolipin synthase (CRLS1, Q9UJA2); Glycerol-3-phosphate acyltransferase

Genes in the diagram:
GPAM

Metabolites:
Arachidonyl-CoA; Coenzyme A; Cytidine monophosphate; Cytidine triphosphate; Dihydroxyacetone phosphate; Eicosapentaenoyl-CoA; Glycerol 3-phosphate; Hydrogen Ion; LysoPA(20:5(5Z,8Z,11Z,14Z,17Z)/0:0); NAD; NADH; PA(20:5(5Z,8Z,11Z,14Z,17Z)/20:4(5Z,8Z,11Z,14Z)); PG(16:0/16:0); Phosphate; Pyrophosphate; Water

Reactions among these elements:
1. Dihydroxyacetone phosphate + NADH => Glycerol 3-phosphate + NAD; catalysed by Glycerol-3-phosphate dehydrogenase [NAD(+)], cytoplasmic (GPD1)
2. Eicosapentaenoyl-CoA + Glycerol 3-phosphate => Coenzyme A + LysoPA(20:5(5Z,8Z,11Z,14Z,17Z)/0:0); catalysed by Glycerol-3-phosphate acyltransferase (GPAM)

References:
PMID 16678169, PMID 21173190, PMID 22409430, PMID 16460752, PMID 24549054, PMID 7772607, PMID 14702039, PMID 17974005